Aminosugar metabolism in Listeria monocytogenes
Subsystem of Listeria_monocytogenes_SLCC_7179 (opencobra/cobratoolbox), a genome-scale metabolic model of Listeria monocytogenes. It holds 11 reactions and 19 genes.

1. UDP-N-acetylglucosamine diphosphorylase, EC 2.7.7.23
   H+ + UTP + N-Acetyl-D-glucosamine 1-phosphate → Diphosphate + UDP-N-acetyl-alpha-D-glucosamine(2-)  (cytosol)
   Genes: 879090.7.peg.196

2. UDP-N-acetylglucosamine 2-epimerase, EC 5.1.3.14
   UDP-N-acetyl-alpha-D-glucosamine(2-) ⇌ UDP-N-acetyl-D-mannosamine  (cytosol)
   Genes: 879090.7.peg.2455

3. beta-1,4-N-acetylmannosaminyltransferase
   Undecaprenyl diphospho N-acetyl-glucosamine + UDP-N-acetyl-D-mannosamine ⇌ H+ + UDP + N-Acetyl-beta-D-mannosaminyl-1,4-N-acetyl-D- glucosaminyldiphosphoundecaprenol  (cytosol)
   Genes: 879090.7.peg.2438

4. UDP-N-acetyl-D-glucosamine 2-epimerase (Hydrolysis), EC 3.2.1.183, 5.1.3.14, 5.1.3.7
   H2O + UDP-N-acetyl-alpha-D-glucosamine(2-) ⇌ H+ + UDP + N-acetyl-D-mannosamine  (cytosol)
   Genes: 879090.7.peg.2455

5. N-acetyl-D-mannosamine kinase, EC 2.7.1.60
   ATP + N-acetyl-D-mannosamine → H+ + ADP + N-acetyl-D-mannosamine 6-phosphate(2-)  (cytosol)
   Genes: 879090.7.peg.2781 or 879090.7.peg.2751

6. N-acetylmannosamine 6-phosphate epimerase, EC 5.1.3.9
   N-acetyl-D-mannosamine 6-phosphate(2-) ⇌ N-acetyl-D-glucosamine 6-phosphate(2-)  (cytosol)
   Genes: 879090.7.peg.2786

7. N-acetylglucosamine-6-phosphate deacetylase, EC 3.5.1.25
   H2O + N-acetyl-D-glucosamine 6-phosphate(2-) → acetate + D-Glucosamine 6-phosphate  (cytosol)
   Genes: 879090.7.peg.2091 or 879090.7.peg.940

8. glucosamine-6-phosphate deaminase, EC 3.5.99.6
   H2O + D-Glucosamine 6-phosphate → Ammonium + D-Fructose 6-phosphate  (cytosol)
   Genes: 879090.7.peg.859 or 879090.7.peg.2706 or 879090.7.peg.2278 or 879090.7.peg.941

9. glutamine-fructose-6-phosphate transaminase, EC 2.6.1.16
   L-glutamine + D-Fructose 6-phosphate → L-glutamate(1-) + D-Glucosamine 6-phosphate  (cytosol)
   Genes: 879090.7.peg.1975 or 879090.7.peg.1976 or 879090.7.peg.42 or 879090.7.peg.707

10. UDP-N-acetylglucosamine 4-epimerase, EC 5.1.3.2, 5.1.3.7
   UDP-N-acetyl-alpha-D-glucosamine(2-) ⇌ UDP-N-acetyl-D-galactosamine(2-)  (cytosol)
   Genes: 879090.7.peg.2393

11. UDP-N-acetylglucosamine 1-carboxyvinyltransferase (EC 2.5.1.7)
   UDP-N-acetyl-alpha-D-glucosamine(2-) + Phosphoenolpyruvate ⇌ phosphate + UDP-N-acetyl-3-O-(1-carboxyvinyl)-D-glucosamine  (cytosol)
   Genes: 879090.7.peg.2471 or 879090.7.peg.2443

Genes: 879090.7.peg.2091, 879090.7.peg.940, 879090.7.peg.2786, 879090.7.peg.2781, 879090.7.peg.2751, 879090.7.peg.859, 879090.7.peg.2706, 879090.7.peg.2278, 879090.7.peg.941, 879090.7.peg.1975, 879090.7.peg.1976, 879090.7.peg.42, 879090.7.peg.707, 879090.7.peg.2438, 879090.7.peg.2455, 879090.7.peg.2393, 879090.7.peg.2471, 879090.7.peg.2443, 879090.7.peg.196